GCA_009680455.1 (dienerlab/2026_strain_course): methylerythritol phosphate pathway I
Organism: an organism or community that the file does not name
14 reactions and 8 genes.

- CTP + 2-C-methyl-D-erythritol4-phosphate <-> PPi + 4--cytidine5-diphospho-2-C-methyl-D-erythritol in the cytosol. CTP: 2-C-Methyl-D-erythritol 4-phosphate cytidylyltransferase (EC 2.7.7.60), encoded by WKRD01000001_1_2.
- ATP + 4--cytidine5-diphospho-2-C-methyl-D-erythritol -> H+ + ADP + 2-phospho-4--cytidine5-diphospho-2-C-methyl-D-erythritol in the cytosol. ATP:4-(Cytidine 5'-diphospho)-2-C-methyl-D-erythritol 2-phosphotransferase (EC 2.7.1.148), encoded by WKRD01000001_1_262.
- 2-phospho-4--cytidine5-diphospho-2-C-methyl-D-erythritol -> CMP + 2-C-methyl-D-erythritol2-4-cyclodiphosphate in the cytosol. 2-Phospho-4-(cytidine 5'-diphospho)-2-C-methyl-D-erythritol CMP-lyase (cyclizing) (EC 4.6.1.12), encoded by WKRD01000012_1_14.
- H+ + NADH + 2-C-methyl-D-erythritol2-4-cyclodiphosphate -> H2O + NAD + 1-Hydroxy-2-methyl-2-butenyl 4-diphosphate in the cytosol. 2C-methyl-D-erythritol 2,4 cyclodiphosphate dehydratase (EC 1.17.7.3), encoded by WKRD01000002_1_2.
- H+ + NADPH + 1-Hydroxy-2-methyl-2-butenyl 4-diphosphate -> H2O + NADP + Isopentenyldiphosphate in the cytosol. isopentenyl-diphosphate:NAD(P)+ oxidoreductase (EC 1.17.7.4), encoded by WKRD01000005_1_69.
- Isopentenyldiphosphate <-> DMAPP in the cytosol. Isopentenyl-diphosphate delta3-delta2-isomerase (EC 5.3.3.2), no gene assigned.
- H2O + NAD + DMAPP -> H+ + NADH + 1-Hydroxy-2-methyl-2-butenyl 4-diphosphate in the cytosol. 1-hydroxy-2-methyl-2-(E)-butenyl 4-diphosphate reductase (dmpp) (EC 1.17.7.4), encoded by WKRD01000005_1_69.
- H+ + NADPH + 1-Hydroxy-2-methyl-2-butenyl 4-diphosphate -> H2O + NADP + DMAPP in the cytosol. dimethyallyl diphosphate:NADP+ oxidoreductase (EC 1.17.7.4), encoded by WKRD01000005_1_69.
- H+ + NADH + 1-Hydroxy-2-methyl-2-butenyl 4-diphosphate -> H2O + NAD + Isopentenyldiphosphate in the cytosol. isopentenyl-diphosphate:NAD+ oxidoreductase (EC 1.17.7.4), encoded by WKRD01000005_1_69.
- 2 H+ + 2-C-methyl-D-erythritol2-4-cyclodiphosphate + 2 Reducedferredoxin -> H2O + 1-Hydroxy-2-methyl-2-butenyl 4-diphosphate + 2 Oxidizedferredoxin in the cytosol. (E)-4-hydroxy-3-methylbut-2-enyl-diphosphate synthase (EC 1.17.7.3), encoded by WKRD01000002_1_2.
- H+ + Pyruvate + Glyceraldehyde3-phosphate -> CO2 + 1-deoxy-D-xylulose5-phosphate in the cytosol. 1-Deoxy-D-xylulose-5-phosphate pyruvate-lyase (carboxylating) (EC 2.2.1.7), encoded by WKRD01000005_1_225 or WKRD01000012_1_61.
- NADP + 2-C-methyl-D-erythritol4-phosphate <-> H+ + NADPH + 1-deoxy-D-xylulose5-phosphate in the cytosol. 1-Deoxy-D-xylulose-5-phosphate isomeroreductase (EC 1.1.1.267), encoded by WKRD01000002_1_4.
- Acetyl-CoA + dTDP-4-amino-4,6-dideoxy-D-galactose -> H+ + CoA + dTDP-4-acetamido-4,6-dideoxy-D-galactose in the cytosol. dTDP-4-amino-4,6-dideoxy-D-glucose acetyltransferase (EC 4.6.1.12), encoded by WKRD01000012_1_14.
- Isopentenyl phosphate <-> DMAP in the cytosol. Isopentenyl phosphate isomerase (EC 5.3.3.2), no gene assigned.